Results_151012_glucose_0.25_iMM904_NADcorrected_1127_FTHFLm (tlawrence3/Tasmanian-Devil): Transport
Organism: Saccharomyces cerevisiae S288C
16 reactions and 14 genes.
The model file names no subsystems; reactions are grouped by the subsystem or pathway that their identifiers have in BiGG, VMH, KEGG or MetaCyc, so a group may be only a fragment of its pathway.

1. L aspartate reversible transport via proton symport (R_ASPt2r)
   L_Aspartate [extracellular space] + H [extracellular space] ⇌ L_Aspartate [cytosol] + H [cytosol]
   Genes: AGP3 or GAP1 or DIP5

2. R R  butanediol transport (R_BTDt_RR)
   R R 2 3 Butanediol [cytosol] ⇌ R R 2 3 Butanediol [extracellular space]

3. Cytosine transport in via proton symport (R_CSNt2)
   Cytosine [extracellular space] + H [extracellular space] → Cytosine [cytosol] + H [cytosol]
   Genes: FCY2 or FCY21 or FCY22 or TPN1

4. Fumarate reversible transport via symport (R_FUMt2r)
   Fumarate [extracellular space] + H [extracellular space] ⇌ Fumarate [cytosol] + H [cytosol]

5. L histidine reversible transport via proton symport (R_HISt2r)
   H [extracellular space] + L_Histidine [extracellular space] ⇌ H [cytosol] + L_Histidine [cytosol]
   Genes: HIP1 or GAP1 or AGP1 or TAT1

6. Indoleacetaldehyde transport  extracellular (R_ID3ACALDt)
   Indole 3 acetaldehyde [cytosol] ⇌ Indole 3 acetaldehyde [extracellular space]

7. L isoleucine reversible transport via proton symport (R_ILEt2r)
   H [extracellular space] + L_Isoleucine [extracellular space] ⇌ H [cytosol] + L_Isoleucine [cytosol]
   Genes: TAT1 or GAP1 or AGP1 or BAP2 or BAP3

8. Inosine transport in via proton symport (R_INSt2)
   H [extracellular space] + Inosine [extracellular space] → H [cytosol] + Inosine [cytosol]

9. L leucine reversible transport via proton symport (R_LEUt2r)
   H [extracellular space] + L_Leucine [extracellular space] ⇌ H [cytosol] + L_Leucine [cytosol]
   Genes: TAT1 or GAP1 or AGP1 or BAP2 or BAP3 or GNP1

10. L malate reversible transport via proton symport (R_MALt2r)
   H [extracellular space] + L_Malate [extracellular space] ⇌ H [cytosol] + L_Malate [cytosol]

11. L phenylalanine reversible transport via proton symport (R_PHEt2r)
   H [extracellular space] + L_Phenylalanine [extracellular space] ⇌ H [cytosol] + L_Phenylalanine [cytosol]
   Genes: GAP1 or AGP1 or TAT2 or BAP2 or BAP3

12. Riboflavin transport in via proton symport (R_RIBFLVt2)
   H [extracellular space] + Riboflavin [extracellular space] → H [cytosol] + Riboflavin [cytosol]

13. Thymidine transport in via proton symport (R_THMDt2)
   H [extracellular space] + Thymidine [extracellular space] → H [cytosol] + Thymidine [cytosol]

14. L tryptophan reversible transport via proton symport (R_TRPt2r)
   H [extracellular space] + L_Tryptophan [extracellular space] ⇌ H [cytosol] + L_Tryptophan [cytosol]
   Genes: TAT1 or GAP1 or TAT2 or BAP2 or BAP3

15. L tyrosine reversible transport via proton symport (R_TYRt2r)
   H [extracellular space] + L_Tyrosine [extracellular space] ⇌ H [cytosol] + L_Tyrosine [cytosol]
   Genes: TAT1 or GAP1 or AGP1 or BAP2 or TAT2 or BAP3 or AGP1

16. L valine reversible transport via proton symport (R_VALt2r)
   H [extracellular space] + L_Valine [extracellular space] ⇌ H [cytosol] + L_Valine [cytosol]
   Genes: GAP1 or AGP1 or BAP3 or TAT1 or BAP2